640132.3 (emmamglass/ProbioticsAndWomensHealth): D-Glutamine and D-glutamate metabolism
Organism: Segniliparus rotundus DSM 44985
3 reactions and 5 genes.
The model file names no subsystems; reactions are grouped by the subsystem or pathway that their identifiers have in BiGG, VMH, KEGG or MetaCyc, so a group may be only a fragment of its pathway.
Gene identifiers with a prefix, such as tro:trd_0063, appear to be sequence matches in KEGG and can belong to other species.

1. UDP-N-acetylmuramate:L-alanine ligase (ADP-forming) (rxn02286_c), EC 6.3.2.8
   ATP + L-Alanine + UDP-MurNAc => ADP + Phosphate + H+ + UDP-N-acetylmuramoyl-L-alanine  (cytosol)
   Genes: tro:trd_0063 or srt:Srot_2581 or ndk:I601_2734

2. UDP-N-acetylmuramoyl-L-alanine:D-glutamate ligase(ADP-forming) (rxn02008_c), EC 6.3.2.9
   UDP-N-acetylmuramoyl-L-alanine + D-Glutamate + ATP => UDP-N-acetylmuramoyl-L-alanyl-D-glutamate + Phosphate + ADP + H+  (cytosol)
   Genes: srt:Srot_2584

3. Glutamate Racemase (rxn00193_c), EC 5.1.1.3
   L-Glutamate <=> D-Glutamate  (cytosol)
   Genes: srt:Srot_1531

Genes: srt:Srot_2584, tro:trd_0063, srt:Srot_2581, ndk:I601_2734, srt:Srot_1531